434924.5 (emmamglass/PATHGENN), a genome-scale metabolic model of Coxiella burnetii CbuK_Q154: subsystems with one or two reactions
The model file names no subsystems; reactions are grouped by the subsystem or pathway that their identifiers have in BiGG, VMH, KEGG or MetaCyc, so a group may be only a fragment of its pathway.
Gene identifiers with a prefix, such as cbc:CbuK_1145, appear to be sequence matches in KEGG and can belong to other species.

1. ATP:carbamate phosphotransferase, EC 2.7.2.2
   Carbamate + ATP <-> ADP + Carbamoylphosphate  (cytosol)
   Genes: cbc:CbuK_1145 or cbc:CbuK_1146 or haxi:HAALTHF_04080n
2. reduced ferredoxin:dinitrogen oxidoreductase (ATP-hydrolysing), EC 1.18.6.1
   N2 + 16 H2O + 16 ATP + 8 Reducedferredoxin <-> 16 ADP + 16 Phosphate + 2 NH3 + 6 H+ + 8 Oxidizedferredoxin + H2  (cytosol)
   Genes: dhd:Dhaf_1815
Subsystem: Nitrogen metabolism

1. trans-2-Methyl-5-isopropylhexa-2,5-dienoyl-CoA hydro-lyase, EC 4.2.1.17
   trans-2-Methyl-5-isopropylhexa-2,5-dienoyl-CoA + H2O <-> 3-Hydroxy-2,6-dimethyl-5-methylene-heptanoyl-CoA  (cytosol)
   Genes: cbc:CbuK_1262 or tmc:LMI_2021
2. cis-2-Methyl-5-isopropylhexa-2,5-dienoyl-CoA hydro-lyase, EC 4.2.1.17
   cis-2-Methyl-5-isopropylhexa-2,5-dienoyl-CoA + H2O <-> 3-Hydroxy-2,6-dimethyl-5-methylene-heptanoyl-CoA  (cytosol)
   Genes: cbc:CbuK_1262 or tmc:LMI_2021
Subsystem: Limonene and pinene degradation

1. 3-hydroxypimeloyl-CoA:NAD+ oxidoreductase, EC 1.1.1.259
   3-Hydroxypimelyl-CoA + NAD <-> 3-Ketopimelyl-CoA + NADH + H+  (cytosol)
   Genes: cbc:CbuK_1262
2. 2-Pyrone-4,6-dicarboxylate lactonohydrolase, EC 3.1.1.57
   2-Pyrone-4,6-dicarboxylate + H2O <-> 4-Carboxy-2-hydroxyhexa-2,4-dienedioate + H+  (cytosol)
   Genes: nax:HC341_04190
Subsystem: Benzoate degradation

1. Pyruvate Dehydrogenase, EC 1.2.1.-, 1.2.1.M10, 1.2.4.1
   NAD + CoA + Pyruvate <-> NADH + CO2 + Acetyl-CoA  (cytosol)
   Genes: cbc:CbuK_1616 or cbu:CBU_0639 or cbs:COXBURSA331_A0804 or cbc:CbuK_1398 or cbc:CbuK_1618 or cbc:CbuK_1397 or cbu:CBU_0693 or cbc:CbuK_1396 or cbu:CBU_0692
Subsystem: pyruvate fermentation to acetate and lactate I

1. N-acetyldemethylphosphinothricin:L-alanine:L-alanine ligase(AMP-forming)
   N-Adpt + 2 L-Alanine + H2O + 3 ATP <-> N-Acetyldemethylphosphinothricin tripeptide + 3 PPi + 3 AMP + 6 H+  (cytosol)
   Genes: ag:CAJ14039
Subsystem: Phosphonate and phosphinate metabolism

1. (S)-2-Hydroxy-2-Methyl-3-Oxobutanoate Carboxy-Lyase, EC 4.1.1.5
   (2S)-2-hydroxy-2-methyl-3-oxobutanoate + H+ -> (-)-acetoin + CO2  (cytosol)
   Genes: cbg:CbuG_0905 or cbu:CBU_1097
2. Acetoacetate:CoA ligase (AMP-forming), EC 6.2.1.16
   Acetoacetate + ATP + CoA -> PPi + AMP + H+ + Acetoacetyl-CoA  (cytosol)
   Genes: cbc:CbuK_0626
Subsystem: Butanoate metabolism

1. Udp-N-Acetyl-D-Glucosamine:Undecaprenyl-Phosphate N-Acetyl-D-Glucosamine Phosphotransferase, EC 2.7.8.33
   UDP-N-acetylglucosamine + Undecaprenylphosphate <-> Undecaprenyl diphospho N-acetyl-glucosamine + UMP  (cytosol)
   Genes: cey:CleRT_07530 or gur:Gura_3046
Subsystem: enterobacterial common antigen biosynthesis

1. Isochorismate Pyruvate-Lyase (Salicylate-Forming), EC 4.2.99.21
   Isochorismate -> SALC + Pyruvate  (cytosol)
   Genes: cbs:COXBURSA331_A0015
Subsystem: Biosynthesis of siderophore group nonribosomal peptides

1. GDPmannose:dolichyl-phosphate O-beta-D-mannosyltransferase, EC 2.4.1.83
   GDP-mannose + Dolichyl phosphate + H+ <-> Dolichyl phosphate D-mannose + GDP  (cytosol)
   Genes: xbc:ELE36_04495 or amo:Anamo_1881 or cbs:COXBURSA331_A0808 or mba:Mbar_A1132 or fnu:FN1094
Subsystem: N-Glycan biosynthesis

1. Transketolase, Putative, EC 2.2.1.1
   D-fructose-6-phosphate + Glyceraldehyde3-phosphate <-> D-Xylulose5-phosphate + D-Erythrose4-phosphate  (cytosol)
   Genes: cbc:CbuK_0072
2. Sedoheptulose 1,7-Bisphosphate D-Glyceraldehyde-3-Phosphate-Lyase, EC 4.1.2.-, 4.1.2.13
   D-Erythrose4-phosphate + Glycerone-phosphate <-> Sedoheptulose 1,7-bisphosphate  (cytosol)
   Genes: cbu:CBU_1778
Subsystem: Carbon fixation in photosynthetic organisms

1. Cmp-3-Deoxy-D-Manno-Oct-2-Ulosonate:(Kdo)2-Lipid Iva 3-Deoxy-D-Manno-Oct-2-Ulosonate Transferase [(2->8) Glycosidic Bond-Forming], EC 2.4.99.14
   CMP-KDO + kdo2-lipid iva <-> Kdo3-lipid IVA + CMP + H+  (cytosol)
   Genes: hhl:Halha_2401 or hor:Hore_18890 or cbc:CbuK_2005
Subsystem: Kdo transfer to lipid IVA III (Chlamydia)

1. ATP:molybdopterin adenylyltransferase, EC 2.7.7.75
   Molybdopterin + ATP <-> 5'-O-{[({[(5aR,8R,9aR)-2-amino-4-oxo-6-sulfanyl-7-sulfido-3,5,5a,8,9a,10-hexahydro-4H-pyrano[3,2-g]pteridin-8-yl]methoxy}phosphinato)oxy]phosphinato}adenosine + PPi  (cytosol)
   Genes: bbay:A4V04_07180
2. Adenylyl-Molybdopterin:Molybdate Molybdate Transferase (Amp-Forming), EC 2.10.1.1
   Molybdate + 5'-O-{[({[(5aR,8R,9aR)-2-amino-4-oxo-6-sulfanyl-7-sulfido-3,5,5a,8,9a,10-hexahydro-4H-pyrano[3,2-g]pteridin-8-yl]methoxy}phosphinato)oxy]phosphinato}adenosine + H+ <-> Mo-molybdopterin + H2O + AMP  (cytosol)
   Genes: lxl:KDY119_02433 or aai:AARI_04680
Subsystem: molybdenum cofactor biosynthesis

1. S-Adenosyl-L-Methionine:Caffeoyl-Coa 3-O-Methyltransferase, EC 2.1.1.104
   5-Hydroxyferuloyl-CoA + S-Adenosyl-L-methionine <-> Sinapoyl-CoA + S-Adenosyl-homocysteine + H+  (cytosol)
   Genes: npu:Npun_R3683
2. Beta-D-Glucosyl-2-Coumarinate Glucohydrolase, EC 3.2.1.21
   beta-D-Glucosyl-2-coumarinate + H2O <-> 2-Coumarinate + beta-D-Glucose  (cytosol)
   Genes: lxy:O159_27230
Subsystem: Phenylpropanoid biosynthesis

1. S-sulfanylglutathione:oxygen oxidoreductase, EC 1.13.11.18
   S-Sulfanylglutathione + H2O + O2 -> GSH + H+ + Sulfite  (cytosol)
   Genes: mesm:EJ066_01030
Subsystem: sulfide oxidation III (persulfide dioxygenase)

1. 2-Oxoglutarate dehydrogenase complex, EC 1.2.1.M9, 1.2.4.2, 1.8.1.4
   NAD + CoA + 2-Oxoglutarate <-> Succinyl-CoA + NADH + CO2  (cytosol)
   Genes: cbc:CbuK_1471 or cbg:CbuG_0615 or cbc:CbuK_1396
Subsystem: superpathway of cytosolic glycolysis (plants), pyruvate dehydrogenase and TCA cycle

1. octanoyl-[acp]:protein N6-octanoyltransferase, EC 2.3.1.181
   Apoprotein + Octanoyl-ACP <-> Protein N6-(octanoyl)lysine + H+ + ACP  (cytosol)
   Genes: cbc:CbuK_1126
Subsystem: Lipoic acid metabolism

1. D-Arabinose-5-Phosphate Aldose-Ketose-Isomerase, EC 5.3.1.13
   D-Ribulose5-phosphate <-> D-Arabinose5-phosphate  (cytosol)
   Genes: cbg:CbuG_1253
Subsystem: superpathway of (Kdo)2-lipid A biosynthesis

1. rxn04550, EC 2.4.1.-
   dTDP-beta-D-mycarose + Premithramycin A2' <-> Premithramycin A3 + dTDP  (cytosol)
   Genes: ag:CAK50784
Subsystem: Biosynthesis of type II polyketide products

1. S-Methyl-5'-Thioadenosine Amidohydrolase, EC 3.5.4.31
   5-Methylthioadenosine + H2O + H+ <-> 5'-Deoxy-5'-methylthioinosine + NH3  (cytosol)
   Genes: cbu:CBU_0521
Subsystem: S-methyl-5'-thioadenosine degradation III

1. R06453
   6 L-methylmalonyl-CoA + 6 NADPH + 13 H+ + Malonyl-CoA -> 8,8a-Deoxyoleandolide + H2O + 6 NADP + 7 CoA + 7 CO2  (cytosol)
   Genes: ag:AAF82408
Subsystem: Biosynthesis of 12-, 14- and 16-membered macrolides

1. Glu-Trna(Gln):L-Glutamine Amido-Ligase(Adp-Forming), EC 6.3.5.7
   Glu-tRNA(Gln) + H2O + ATP + L-Glutamine <-> Gln-tRNA(Gln) + ADP + Phosphate + L-Glutamate + H+  (cytosol)
   Genes: cbu:CBU_1473 or cbu:CBU_1474 or cbs:COXBURSA331_A1651
2. Asp-tRNA(Asn):L-glutamine amido-ligase (ADP-forming), EC 6.3.5.6
   Asn-tRNA(Asn) + ADP + Phosphate + L-Glutamate + 2 H+ <-> Asp-tRNA(Asn) + H2O + ATP + L-Glutamine  (cytosol)
   Genes: cbu:CBU_1473 or cbu:CBU_1474 or cbs:COXBURSA331_A1651
Subsystem: Aminoacyl-tRNA biosynthesis

1. Sulfatide sulfohydrolase, EC 3.1.6.1, 3.1.6.8
   Sulfatide + H2O <-> Cerebroside + Sulfate + H+  (cytosol)
   Genes: meku:HUW50_24125
Subsystem: Sphingolipid metabolism

1. Estrone 3-sulfate sulfohydrolase, EC 3.1.6.1, 3.1.6.2
   Estrone 3-sulfate + H2O -> Estrone + Sulfate + H+  (cytosol)
   Genes: meku:HUW50_24125
Subsystem: Steroid hormone biosynthesis

1. 1-deoxy-1-imino-D-erythrose 4-phosphate synthase, EC 2.2.1.1
   Aminofructose 6-phosphate + ribose-5-phosphate <-> Iminoerythrose 4-phosphate + Sedoheptulose7-phosphate  (cytosol)
   Genes: cbc:CbuK_0072
Subsystem: Biosynthesis of ansamycins

1. N-Acetyl-D-galactosaminyl-(N-acetylneuraminyl)-D-galactosyl-D- glucosylceramide N-acetylhexosaminohydrolase, EC 3.2.1.52
   GM2 + H2O <-> N-Acetyl-beta-D-galactosamine + GM3  (cytosol)
   Genes: gdj:Gdia_1396
Subsystem: Glycosphingolipid biosynthesis - ganglio series

1. Alcohol:Nad+ Oxidoreductase, EC 1.1.1.1
   (2-Naphthyl)methanol + NAD <-> 2-Naphthaldehyde + NADH + H+  (cytosol)
   Genes: jar:G7057_08870
2. 1-Hydroxymethylnaphthalene:Nad+ Oxidoreductase, EC 1.1.1.1
   1-Naphthalenemethanol + NAD <-> 1-Naphthaldehyde + NADH + H+  (cytosol)
   Genes: jar:G7057_08870
Subsystem: Naphthalene degradation

1. 3,4-Dihydroxyphenylglycolaldehyde Reductase, EC 1.1.1.1
   3,4-Dihydroxymandelaldehyde + NADH + H+ <-> 3,4-Dihydroxyphenylethyleneglycol + NAD  (cytosol)
   Genes: jar:G7057_08870
Subsystem: Tyrosine metabolism

1. Retinol Dehydrogenase, EC 1.1.1.1, 1.1.1.105
   Retinol + NAD <-> Retinal + NADH + H+  (cytosol)
   Genes: jar:G7057_08870
2. Beta-Carotene 15,15'-Monooxygenase, EC 1.13.11.63, 1.14.99.36
   beta-Carotene + O2 -> 2 Retinal  (cytosol)
   Genes: fbt:D770_15435
Subsystem: Retinol metabolism

1. O3-Acetyl-L-serine acetate-lyase (adding hydrogen sulfide), EC 2.5.1.47
   O-Acetyl-L-serine + Selenide <-> Selenocysteine + Acetate  (cytosol)
   Genes: salo:EF888_15515 or cbc:CbuK_2075
Subsystem: superpathway of seleno-compound metabolism

1. L-Arabinono-1,4-lactone lactonohydrolase, EC 3.1.1.15
   L-Arabinono-1,4-lactone + H2O <-> L-Arabinonate + H+  (cytosol)
   Genes: pstg:E8M01_23925
Subsystem: Ascorbate and aldarate metabolism

1. Carbonic acid hydro-lyase, EC 4.2.1.1
   H+ + H2CO3 <-> H2O + CO2  (cytosol)
   Genes: cbc:CbuK_1915
Subsystem: cyanate degradation

1. ATP:glycerol 3-phosphotransferase, EC 2.7.1.30
   Glycerol + ATP <-> ADP + H+ + Glycerol-3-phosphate  (cytosol)
   Genes: cbc:CbuK_0905
2. Aldose reductase, EC 1.1.1.2, 1.1.1.21, 1.1.1.372
   NADP + Glycerol <-> NADPH + H+ + D-Glyceraldehyde  (cytosol)
   Genes: cbd:CBUD_1937
Subsystem: Glycerolipid metabolism

1. 5-fluoromuconolactone lactonohydrolase, EC 3.1.1.45
   5-Fluoromuconolactone + H2O <-> F- + 2 H+ + Maleylacetate  (cytosol)
   Genes: aba:Acid345_2787
2. 4-fluoromuconolactone lactonohydrolase, EC 3.1.1.45
   4-Fluoromuconolactone + H2O <-> 2 H+ + F- + Maleylacetate  (cytosol)
   Genes: aba:Acid345_2787
Subsystem: Fluorobenzoate degradation

1. Dienelactone Hydrolase, EC 3.1.1.45
   2-Chloro-5-methyl-cis-dienelactone + H2O <-> 2-Chloro-5-methylmaleylacetate + H+  (cytosol)
   Genes: aba:Acid345_2787
2. Dienelactone Hydrolase, EC 3.1.1.45
   3-Chloro-2-methylmaleylacetate + H+ -> 3-Chloro-2-methyldienelactone + H2O  (cytosol)
   Genes: aba:Acid345_2787
Subsystem: Toluene degradation

1. Hydroxymethylglutaryl Coa Synthase, Mitochondrial, EC 2.3.3.10, 4.1.3.5
   H2O + Acetyl-CoA + Acetoacetyl-CoA -> CoA + H+ + HMG-CoA  (cytosol)
   Genes: iis:EYM_01345
2. Hydroxymethylglutaryl Coenzyme A Lyase, EC 4.1.3.4
   HMG-CoA -> Acetyl-CoA + Acetoacetate  (cytosol)
   Genes: cbc:CbuK_1317
Subsystem: Synthesis and degradation of ketone bodies

1. rxn04480
   dTDP 1-ester with (6R)-5,6-dihydro-4-hydroxy-6-methyl-5-oxo-2H-pyran + Pyridoxamine phosphate <-> dTDP-3-amino-2,3,6-trideoxy-D-threo-hexopyranos-4-ulose + Pyridoxal phosphate  (cytosol)
   Genes: aoz:HUE56_00815
Subsystem: Biosynthesis of vancomycin group antibiotics

1. Dtdp-3-Amino-3,4,6-Trideoxy-D-Glucose:2-Oxoglutarate Aminotransferase, EC 2.6.1.-
   dTDP-3-oxo-4,6-dideoxy-D-glucose + L-Glutamate <-> dTDP-3-amino-3,4,6-trideoxy-D-glucose + 2-Oxoglutarate  (cytosol)
   Genes: aoz:HUE56_00815 or ahg:AHOG_15460
Subsystem: Polyketide sugar unit biosynthesis

1. Atech2, EC 4.2.1.119, 4.2.1.17, 4.2.1.55
   3-Hydroxybutanoyl-CoA <-> H2O + Crotonyl-CoA  (cytosol)
   Genes: tmc:LMI_2021
Subsystem: unsaturated, even numbered fatty acid beta-oxidation

1. Propionate--Coa Ligase, EC 6.2.1.1, 6.2.1.17
   ATP + CoA + Propionate -> PPi + AMP + H+ + Propionyl-CoA  (cytosol)
   Genes: pob:LPB03_14130
Subsystem: beta-alanine biosynthesis II

1. L-Isoleucine:NAD+ oxidoreductase(deaminating), EC 1.4.1.9
   L-Isoleucine + H2O + NAD <-> 3MOP + NADH + NH3 + H+  (cytosol)
   Genes: cbu:CBU_0641
Subsystem: Valine, leucine and isoleucine biosynthesis

1. R08911, EC 5.1.3.-
   Butirosin B <-> Butirosin A  (cytosol)
   Genes: ag:BAE07070
Subsystem: Butirosin and neomycin biosynthesis

1. (R)-Prunasin beta-D-glucohydrolase, EC 3.2.1.118
   H2O + (R)-Prunasin <-> Mandelonitrile + ALPHA-D-GLUCOSE  (cytosol)
   Genes: lxy:O159_27230
2. amygdalin beta-glucosidase, EC 3.2.1.117
   (R)-Prunasin + ALPHA-D-GLUCOSE <-> (R)-Amygdalin + H2O  (cytosol)
   Genes: lxy:O159_27230
Subsystem: Cyanoamino acid metabolism

1. Acrylamidase, EC 3.5.1.4
   Acrylamide + H2O -> Acrylate + NH3  (cytosol)
   Genes: lagg:B0E33_10030
Subsystem: Styrene degradation

1. Phosphoenolpyruvate:glycerone phosphotransferase, EC 2.7.1.121
   Glycerone + Phosphoenolpyruvate -> Pyruvate + Glycerone-phosphate  (cytosol)
   Genes: arca:HC352_05765
Subsystem: glycerol degradation V

1. rxn45535_c, EC 2.4.2.59
   NAD + Glycine + H2S -> 2-carboxylate-4-methyl-5-beta-(ethyl adenosine 5-diphosphate) thiazole + 3 H2O + H+ + Nicotinamide  (cytosol)
Subsystem: thiazole component of thiamine diphosphate biosynthesis IV

1. Rxnqt-4301.C
   H2O + 2-carboxylate-4-methyl-5-beta-(ethyl adenosine 5-diphosphate) thiazole -> CO2 + AMP + H+ + 4-Methyl-5--2-phosphoethyl-thiazole  (cytosol)
Subsystem: thiazole biosynthesis III (eukaryotes)

1. Malonyl-[Acyl-Carrier-Protein] Carboxy-Lyase, EC 2.3.1.-, 2.3.1.41, 4.1.1.-
   Malonyl-acyl-carrierprotein- -> CO2 + Acetyl-ACP  (cytosol)
Subsystem: superpathway of fatty acid biosynthesis initiation (E. coli)

1. 2Keto-4Methyl-Pentanoate-Dehydrog-Rxn.M, EC 1.2.1.25
   NAD + CoA + 4MOP -> NADH + CO2 + Isovaleryl-CoA  (cytosol)
Subsystem: L-leucine degradation I

1. RXN-9458.ce
   2 Fe2+ [extracellular] -> 2 Fe2+ [cytosol]
Subsystem: iron reduction and absorption

1. L-alanine transport via diffusion (extracellular to periplasm)
   L-Alanine [extracellular] -> L-Alanine [cytosol]
Subsystem: C4 photosynthetic carbon assimilation cycle, NAD-ME type